# Porphyrin metabolism - Chryseobacterium sp.
KEGG pathway chra00860
Organism: Chryseobacterium sp. (Prokaryotes > Bacteria > Bacteroidota > Chryseobacterium)
Derived from the reference map by orthology, which does not show that the pathway is active here.
Only part of this genome's gene assignments is listed here.
Class: Metabolism > Metabolism of cofactors and vitamins

Heme biosynthesis, plants and bacteria, glutamate => heme (module M00121, complete in this genome)
1. L-Glutamate => L-Glutamyl-tRNA(Glu). tRNA(Glu) + L-Glutamate + ATP <=> L-Glutamyl-tRNA(Glu) + Diphosphate + AMP (R05578, EC 6.1.1.17). Catalysed by glutamyl-tRNA synthetase: F7R58_11075.
2. L-Glutamyl-tRNA(Glu) => (S)-4-Amino-5-oxopentanoate. L-Glutamyl-tRNA(Glu) + NADPH + H+ <=> (S)-4-Amino-5-oxopentanoate + tRNA(Glu) + NADP+ (R04109, EC 1.2.1.70). Catalysed by glutamyl-tRNA reductase: hemA (F7R58_00390).
3. (S)-4-Amino-5-oxopentanoate => 5-Aminolevulinate. 5-Aminolevulinate <=> (S)-4-Amino-5-oxopentanoate (R02272, EC 5.4.3.8). Catalysed by glutamate-1-semialdehyde 2,1-aminomutase: hemL (F7R58_07380).
4. 5-Aminolevulinate => Porphobilinogen. 2 5-Aminolevulinate <=> Porphobilinogen + 2 H2O (R00036, EC 4.2.1.24). Catalysed by porphobilinogen synthase: hemB (F7R58_04325).
5. Porphobilinogen => Hydroxymethylbilane. 4 Porphobilinogen + H2O <=> Hydroxymethylbilane + 4 Ammonia (R00084, EC 2.5.1.61). Catalysed by hydroxymethylbilane synthase: hemC (F7R58_00395).
6. Hydroxymethylbilane => Uroporphyrinogen III. Hydroxymethylbilane <=> Uroporphyrinogen III + H2O (R03165, EC 4.2.1.75). Catalysed by uroporphyrinogen-III synthase: F7R58_00400, F7R58_00520.
7. Uroporphyrinogen III => Coproporphyrinogen III. Uroporphyrinogen III <=> Coproporphyrinogen III + 4 CO2 (R03197, EC 4.1.1.37). Catalysed by uroporphyrinogen decarboxylase: hemE (F7R58_00405).
8. Coproporphyrinogen III => Protoporphyrinogen IX. Coproporphyrinogen III + 2 S-Adenosyl-L-methionine <=> Protoporphyrinogen IX + 2 CO2 + 2 L-Methionine + 2 5'-Deoxyadenosine (R06895, EC 1.3.98.3). Catalysed by oxygen-independent coproporphyrinogen III oxidase: hemN (F7R58_05835).
9. Protoporphyrinogen IX => Protoporphyrin. Reaction R03222 or R09489 or R12605.
10. Protoporphyrin => Heme. Protoporphyrin + Fe2+ <=> Heme + 2 H+ (R00310, EC 4.98.1.1). Catalysed by protoporphyrin/coproporphyrin ferrochelatase: F7R58_09915.

Further reactions
- Cob(II)yrinate a,c diamide => Adenosyl cobyrinate a,c diamide. 2 ATP + 2 Cob(II)yrinate a,c diamide + [Reduced NADPH---hemoprotein reductase] <=> 2 Triphosphate + 2 Adenosyl cobyrinate a,c diamide + [Oxidized NADPH---hemoprotein reductase] (R12184, EC 2.5.1.17). Catalysed by cob(I)alamin adenosyltransferase: F7R58_04350.
- Coproporphyrin III => Fe-coproporphyrin III. Fe-coproporphyrin III + 2 H+ <=> Coproporphyrin III + Fe2+ (R11329, EC 4.99.1.9). Catalysed by protoporphyrin/coproporphyrin ferrochelatase: F7R58_09915.
- Cob(I)yrinate a,c diamide => Adenosyl cobyrinate a,c diamide. Cob(I)yrinate a,c diamide + ATP <=> Adenosyl cobyrinate a,c diamide + Triphosphate (R05220, EC 2.5.1.17). Catalysed by cob(I)alamin adenosyltransferase: F7R58_04350.
- Uroporphyrinogen I => Coproporphyrinogen I. Uroporphyrinogen I <=> Coproporphyrinogen I + 4 CO2 (R04972, EC 4.1.1.37). Catalysed by uroporphyrinogen decarboxylase: hemE.
- Protoporphyrin => Magnesium protoporphyrin. ATP + Protoporphyrin + Magnesium cation + H2O <=> ADP + Orthophosphate + Magnesium protoporphyrin + 2 H+ (R03877, EC 6.6.1.1). Catalysed by magnesium chelatase subunit I: F7R58_07330.
- Cob(I)alamin => Cobamide coenzyme. ATP + Cob(I)alamin <=> Triphosphate + Cobamide coenzyme (R01492, EC 2.5.1.17). Catalysed by cob(I)alamin adenosyltransferase: F7R58_04350.
- Cobinamide => Adenosyl cobinamide. ATP + Cobinamide <=> Triphosphate + Adenosyl cobinamide (R07268, EC 2.5.1.17). Catalysed by cob(I)alamin adenosyltransferase: F7R58_04350.

Modules complete in this genome
- Heme biosynthesis, plants and bacteria, glutamate => heme (M00121)
